Oleispira_sp_MAG_02_testmultiplegenomes (TheMEMOLab/SalmonMicrobialGenomeAtlas_SMGA): CoA synthesis
Organism: an organism or community that the file does not name
12 reactions and 8 genes.

1. 3-methyl-2-oxobutanoate hydroxymethyltransferase, EC 2.1.2.11
   3-methyl-2-oxobutanoate + H2O + 5,10-Methylenetetrahydrofolate => 2-Dehydropantoate + 5,6,7,8-Tetrahydrofolate  (cytosol)
   Genes: Oleispira_sp._MAG_02__testmultiplegenomes.RAST.CDS.1161

2. 2 dehydropantoate 2 reductase
   2-Dehydropantoate + H+ + NADPH <=> NADP+ + (R)-Pantoate  (cytosol)
   Genes: Oleispira_sp._MAG_02__testmultiplegenomes.RAST.CDS.1897

3. pantothenate synthase, EC 6.3.2.1
   beta-alanine + ATP + (R)-Pantoate => AMP + H+ + (R)-Pantothenate + Diphosphate  (cytosol)
   Genes: Oleispira_sp._MAG_02__testmultiplegenomes.RAST.CDS.1160

4. Pantothenate Kinase, EC 2.7.1.33
   ATP + (R)-Pantothenate => D-4-Phosphopantothenate + ADP + H+  (cytosol)
   Genes: Oleispira_sp._MAG_02__testmultiplegenomes.RAST.CDS.2028

5. Phosphopantothenate-Cysteine Ligase, EC 6.3.2, 6.3.2.5
   D-4-Phosphopantothenate + ATP + L-cysteine => N-((R)-4-Phosphopantothenoyl)-L-cysteine + AMP + H+ + Diphosphate  (cytosol)
   Genes: Oleispira_sp._MAG_02__testmultiplegenomes.RAST.CDS.1868

6. Phosphopantothenoylcysteine Decarboxylase, EC 4.1.1.36
   N-((R)-4-Phosphopantothenoyl)-L-cysteine + H+ => CO2 + Pantetheine 4-phosphate  (cytosol)
   Genes: Oleispira_sp._MAG_02__testmultiplegenomes.RAST.CDS.1868

7. Phosphopantetheine Adenylyltransferase (Ec 2.7.7.3)
   ATP + H+ + Pantetheine 4-phosphate => Dephospho-CoA + Diphosphate  (cytosol)
   Genes: Oleispira_sp._MAG_02__testmultiplegenomes.RAST.CDS.1957 or Oleispira_sp._MAG_02__testmultiplegenomes.RAST.CDS.2397

8. Dephospho Coenzyme A Kinase, EC 2.7.1.24
   ATP + Dephospho-CoA => ADP + CoA + H+  (cytosol)
   Genes: Oleispira_sp._MAG_02__testmultiplegenomes.RAST.CDS.524

9. ATP:Pantothenate 4-Phosphotransferase
   ATP + pantetheine <=> ADP + H+ + Pantetheine 4-phosphate  (cytosol)
   Genes: Oleispira_sp._MAG_02__testmultiplegenomes.RAST.CDS.2028

10. (R)-4-Phosphopantothenate:L-Cysteine Ligase Ec:6.3.2.5
   D-4-Phosphopantothenate + CTP + L-cysteine => N-((R)-4-Phosphopantothenoyl)-L-cysteine + CMP + H+ + Diphosphate  (cytosol)
   Genes: Oleispira_sp._MAG_02__testmultiplegenomes.RAST.CDS.1868

11. acyl-carrier protein synthase, EC 2.7.8.7
   apoprotein + CoA => acyl carrier protein + H+ + adenosine 3,5-bismonophosphate(4-)  (cytosol)

12. [acyl-carrier-protein] phosphodiesterase, EC 3.1.4.14
   acyl carrier protein + H2O => apoprotein + H+ + Pantetheine 4-phosphate  (cytosol)